Gut microbiome atlas model msp_0970: Streptomycin biosynthesis
Organism: Collinsella bouchesdurhonensis (metagenomic species pangenome msp_0970)
6 reactions.
The model file names no subsystems; reactions are grouped by the subsystem or pathway that their identifiers have in BiGG, VMH, KEGG or MetaCyc, so a group may be only a fragment of its pathway.

1. ATP:D-glucose 6-phosphotransferase (rxn00216), EC 2.7.1.1, 2.7.1.2
   ATP + D-Glucose => ADP + D-glucose-6-phosphate  (cytosol)

2. myo-Inositol:NAD+ 2-oxidoreductase (rxn00879), EC 1.1.1.18
   NADH + H+ + 2-Inosose => NAD + L-Inositol  (cytosol)

3. dTTP:alpha-D-glucose-1-phosphate thymidylyltransferase (rxn01675), EC 2.7.7.24, 2.7.7.33
   Glucose-1-phosphate + TTP <=> PPi + dTDPglucose  (cytosol)

4. dTDPglucose 4,6-hydro-lyase (rxn01997), EC 4.2.1.46
   dTDPglucose => H2O + dTDP-4-oxo-6-deoxy-D-glucose  (cytosol)

5. dTDP-4-dehydro-6-deoxy-D-glucose 3,5-epimerase (rxn02000), EC 5.1.3.13
   dTDP-4-oxo-6-deoxy-D-glucose <=> dTDP-4-oxo-L-rhamnose  (cytosol)

6. dTDP-6-deoxy-L-mannose:NADP+ 4-oxidoreductase (rxn02003), EC 1.1.1.133
   NADPH + H+ + dTDP-4-oxo-L-rhamnose => NADP + dTDP-rhamnose  (cytosol)